EMBL GEMs Inquilinus limosus DSM 16000: Reactions with no subsystem
Organism: Inquilinus limosus DSM 16000
20 reactions and 18 genes.

reaction | equation | compartment | EC | gene rule | PMID
ALCD3: Alcohol dehydrogenase (propanol) | NAD+ + 1-Propanol <-> H+ + NADH + Propanal | cytosol | 1.1.1.202 | WP_026871214.1 or WP_026872227.1 | -
ASR2: Arsenate reductase (thioredoxin) | Arsenate + Reduced thioredoxin -> Arsenite + H2O + Oxidized thioredoxin | cytosol | 1.20.4.4 | WP_026870682.1 | -
CYSLY3: Cysteine lyase (nadph) | L-Cysteine + H+ + NADPH -> L-Alanine + Hydrogen sulfide + NADP+ | cytosol | - | WP_034853759.1 | -
Growth: Biomass reaction | 0.000215957 10-Formyltetrahydrofolate + 0.497466 L-Alanine + 0.000215957 S-Adenosyl-L-methionine + 0.286451 L-Arginine + 0.233442 L-Asparagine + 0.233442 L-Aspartate + 52.4155 ATP + 0.00504062 Calcium + 0.00504062 Chloride + 0.000557809 CoA + 9.68419e-05 Co2+ + 0.129292 CTP + 0.000686609 Cu2+ + 0.0886878 L-Cysteine + 0.0253397 DATP + 0.0261638 DCTP + 0.0261638 DGTP + 0.0253397 DTTP + 0.000215957 FAD + 0.00650293 Fe2+ + 0.00756142 Fe3+ + 0.254849 L-Glutamine + 0.254849 L-Glutamate + 0.59329 Glycine + 0.208303 GTP + 47.0666 H2O + 0.0917461 L-Histidine + 0.281354 L-Isoleucine + 0.189029 Potassium + 0.436303 L-Leucine + 0.332324 L-Lysine + 0.148832 L-Methionine + 0.00840103 Magnesium + 0.000215957 5,10-Methylenetetrahydrofolate + 0.000669178 Mn2+ + 9.68419e-05 Menaquinol 8 + 0.00177318 NAD+ + 0.000432883 NADP+ + 0.179414 L-Phenylalanine + 0.214074 L-Proline + 0.000215957 Pyridoxal 5'-phosphate + 0.000215957 Riboflavin + 0.208977 L-Serine + 0.004201 Sulfate + 0.000215957 5,6,7,8-Tetrahydrofolate + 0.000215957 Thiamine diphosphate + 0.245675 L-Threonine + 0.0550478 L-Tryptophan + 0.133541 L-Tyrosine + 0.0968419 Undecaprenyl-diphospho-N-acetylmuramoyl-(N-acetylglucosamine)-L-ala-D-glu-meso-2,6-diaminopimeloyl-D-ala-D-ala + 0.139553 UTP + 0.409798 L-Valine + 0.000330231 Zinc -> 52.2462 ADP + 52.2462 H+ + 52.242 Phosphate + 0.749462 Diphosphate | cytosol | - | - | -
ECOAH5_2: 3 hydroxyacyl CoA dehydratase  3 hydroxydodecanoyl CoA | (S)-3-Hydroxydodecanoyl-CoA <-> H2O + Trans Dodec 2 enoyl CoA | cytosol | - | WP_026871696.1 | -
GRXR: Glutaredoxin reductase | Glutaredoxin (oxidized) + 2 Reduced glutathione -> Glutaredoxin (reduced) + Oxidized glutathione | cytosol | 1.8.4.2 | WP_026870304.1 or WP_026873186.1 | -
HACD1_2: 3 hydroxyacyl CoA dehydrogenase  acetoacetyl CoA | Acetoacetyl-CoA + H+ + NADH <-> NAD+ + S 3 Hydroxybutyryl CoA | cytosol | - | WP_026872018.1 or WP_026874060.1 | -
ECOAH1_2: 3 hydroxyacyl CoA dehydratase  3 hydroxybutanoyl CoA | S 3 Hydroxybutyryl CoA <-> Crotonoyl-CoA + H2O | cytosol | - | WP_026871696.1 | -
ICH: IMP cyclohydrolase | 5-Formamido-1-(5-phospho-D-ribosyl)imidazole-4-carboxamide -> H2O + IMP | cytosol | 3.5.4.10 | WP_026870779.1 | -
KAT2: 3-ketoacyl-CoA thiolase | 3-Oxohexanoyl-CoA + CoA -> Acetyl-CoA + Butanoyl-CoA | cytosol | 2.3.1.9 | WP_026871657.1 or WP_026874061.1 | -
HMGCOASi: Hydroxymethylglutaryl CoA synthase (ir) | Acetoacetyl-CoA + Acetyl-CoA + H2O -> CoA + H+ + Hydroxymethylglutaryl CoA | cytosol | 2.3.3.10 | - | -
KAT3: 3-ketoacyl-CoA thiolase | 3-Oxooctanoyl-CoA + CoA -> Acetyl-CoA + Hexanoyl-CoA (n-C6:0CoA) | cytosol | 2.3.1.9 | WP_026874061.1 | -
KAT4: 3-ketoacyl-CoA thiolase | 3-Oxodecanoyl-CoA + CoA -> Acetyl-CoA + Octanoyl-CoA (n-C8:0CoA) | cytosol | 2.3.1.9 | WP_026874061.1 | -
KAT5: 3-ketoacyl-CoA thiolase | 3-Oxododecanoyl-CoA + CoA -> Acetyl-CoA + Decanoyl-CoA (n-C10:0CoA) | cytosol | 2.3.1.9 | WP_026874061.1 | -
KAT6: 3-ketoacyl-CoA thiolase | 3-Oxotetradecanoyl-CoA + CoA -> Acetyl-CoA + Dodecanoyl-CoA (n-C12:0CoA) | cytosol | 2.3.1.9 | WP_026874061.1 | -
KAT7: 3-ketoacyl-CoA thiolase | 3-Oxohexadecanoyl-CoA + CoA -> Acetyl-CoA + Tetradecanoyl-CoA (n-C14:0CoA) | cytosol | 2.3.1.9 | WP_026874061.1 | -
NOX: NADH oxidase | H+ + NADH + O2 -> Hydrogen peroxide + NAD+ | cytosol | 1.6.3.3 | WP_026869443.1 and WP_026870798.1 | -
PGK_1: Phosphoglycerate kinase | 3-Phospho-D-glyceroyl phosphate + ADP <-> 3-Phospho-D-glycerate + ATP | cytosol | - | WP_026872412.1 | -
PGM_1: Phosphoglycerate mutase | 3-Phospho-D-glycerate <-> D-Glycerate 2-phosphate | cytosol | 5.4.2.12 | WP_026870723.1 or WP_026873231.1 | -
PPGKr | D-Glucose 6-phosphate + H2O -> D-Glucose + Phosphate | cytosol | 3.1.3.9 | WP_051249475.1 | -